One subsystem of target_model_Cluster09_nrps_t1pks (kaist-sbml/gem), a genome-scale metabolic model of an organism or community that the file does not name: 7 reactions and 21 genes.

1. polyribonucleotide:phosphate uridylyltransferase
   Phosphate ⇌ RNA + UDP  (cytoplasm)
   Genes: SAP1_RS13205

2. polyribonucleotide:phosphate cytidylyltransferase
   Phosphate ⇌ RNA + CDP  (cytoplasm)
   Genes: SAP1_RS13205

3. CTP:RNA cytidylyltransferase (DNA-directed);
   Diphosphate ⇌ CTP + RNA  (cytoplasm)
   Genes: SAP1_RS35415 or SAP1_RS25640 or SAP1_RS25450 or SAP1_RS25455 or SAP1_RS02740

4. UTP:RNA uridylyltransferase
   Diphosphate ⇌ RNA + UTP  (cytoplasm)
   Genes: SAP1_RS35415 or SAP1_RS25640 or SAP1_RS25450 or SAP1_RS25455 or SAP1_RS02740

5. dCDP nucleotidohydrolase
   dCDP + H2O ⇌ dCMP + Phosphate + H+  (cytoplasm)
   Genes: SAP1_RS12205 or SAP1_RS02140 or SAP1_RS01540

6. deoxythymidine triphosphate:DNA deoxynucleotidyltransferase (DNA-directed)
   Diphosphate ⇌ DNA + dTTP  (cytoplasm)
   Genes: SAP1_RS33195 or SAP1_RS17455 or SAP1_RS22390 or SAP1_RS23950 or SAP1_RS32140 or SAP1_RS35140 or SAP1_RS33790 or SAP1_RS11310 or SAP1_RS31720 or SAP1_RS24025 or SAP1_RS33785 or SAP1_RS35985

7. Deoxycytidine triphosphate:DNA deoxynucleotidyltransferase (DNA-directed)
   Diphosphate ⇌ DNA + dCTP  (cytoplasm)
   Genes: SAP1_RS33195 or SAP1_RS17455 or SAP1_RS22390 or SAP1_RS23950 or SAP1_RS32140 or SAP1_RS35140 or SAP1_RS33790 or SAP1_RS11310 or SAP1_RS31720 or SAP1_RS24025 or SAP1_RS33785 or SAP1_RS35985

Subsystem: Pyrimidine metabolism